One subsystem of model_Bpertussis_diamond_auto (BioSystemsUM/merlinv4_paper), a genome-scale metabolic model of an organism or community that the file does not name: 8 reactions and 10 genes.

reaction | equation | compartment | EC | gene rule | PMID
UTP + D-Glucose 1-phosphate <=> Diphosphate + UDP-glucose | D-Glucose 1-phosphate + UTP ⇌ Diphosphate + UDP-glucose | inside | 2.7.7.64, 2.7.7.9 | BP3403 | -
ATP + Glycerol <=> ADP + sn-Glycerol 3-phosphate | ATP + Glycerol ⇌ sn-Glycerol 3-phosphate + ADP | inside | 2.7.1.30 | BP3825 | -
Acyl phosphate + sn-Glycerol 3-phosphate <=> 1-Acyl-sn-glycerol 3-phosphate + Orthophosphate | sn-Glycerol 3-phosphate + Acyl phosphate ⇌ 1-Acyl-sn-glycerol 3-phosphate + Orthophosphate | inside | 2.3.1.275 | BP1718 | -
Phosphatidate + CoA <=> 1-Acyl-sn-glycerol 3-phosphate + Acyl-CoA | Phosphatidate + CoA ⇌ 1-Acyl-sn-glycerol 3-phosphate + Acyl-CoA | inside | 2.3.1.51 | BP0323 | -
Propane-1,3-diol + NAD+ <=> 3-Hydroxypropanal + NADH + H+ | Propane-1,3-diol + NAD+ ⇌ H+ + NADH + 3-Hydroxypropanal | inside | 1.1.1.202 | BP2820 | -
Acyl-[acyl-carrier protein] + Orthophosphate <=> Acyl phosphate + Acyl-carrier protein | Acyl-[acyl-carrier protein] + Orthophosphate ⇌ Acyl-carrier protein + Acyl phosphate | inside | 2.3.1.274 | BP2444 | -
D-Glyceraldehyde + NAD+ + H2O <=> D-Glycerate + NADH + H+ | H2O + D-Glyceraldehyde + NAD+ ⇌ H+ + D-Glycerate + NADH | inside | 1.2.1.3 | BP2303 or BP2157 or BP0465 | -
D-Glycerate + ATP <=> 2-Phospho-D-glycerate + ADP | D-Glycerate + ATP ⇌ 2-Phospho-D-glycerate + ADP | inside | 2.7.1.165 | BP3332 | -

Subsystem: Glycerolipid metabolism